Pathway: Biosynthesis of secondary metabolites - Candidatus Vallotia laricis (part 1 of 2)
KEGG pathway vla01110
Organism: Candidatus Vallotia laricis (Prokaryotes > Bacteria > Betaproteobacteria > Vallotiella)
Genes are placed on KEGG's reference pathway by orthology. The organism may not use every step.
Class: Pathway map

[Valine/isoleucine biosynthesis, pyruvate => valine / 2-oxobutanoate => isoleucine (module M00019, complete in this genome)]
1. Pyruvate <=> (S)-2-Acetolactate. (S)-2-Acetolactate + CO2 <=> 2 Pyruvate (R00226, EC 2.2.1.6). Catalysed by acetolactate synthase I/II/III large subunit: ilvI (GKR41_00284); acetolactate synthase I/III small subunit: ilvH (GKR41_00285).
2. (S)-2-Acetolactate <=> 3-Hydroxy-3-methyl-2-oxobutanoic acid (R05071, EC 1.1.1.86). Catalysed by ketol-acid reductoisomerase: ilvC (GKR41_00286).
3. 3-Hydroxy-3-methyl-2-oxobutanoic acid <=> (R)-2,3-Dihydroxy-3-methylbutanoate. (R)-2,3-Dihydroxy-3-methylbutanoate + NADP+ <=> 3-Hydroxy-3-methyl-2-oxobutanoic acid + NADPH + H+ (R04440, EC 1.1.1.86). Catalysed by ketol-acid reductoisomerase: ilvC.
- Alternative to steps 2-3: (S)-2-Acetolactate => (R)-2,3-Dihydroxy-3-methylbutanoate. (R)-2,3-Dihydroxy-3-methylbutanoate + NADP+ <=> (S)-2-Acetolactate + NADPH + H+ (R04439, EC 1.1.1.86). Catalysed by ketol-acid reductoisomerase: ilvC.
4. (R)-2,3-Dihydroxy-3-methylbutanoate <=> 3-Methyl-2-oxobutanoic acid. (R)-2,3-Dihydroxy-3-methylbutanoate <=> 3-Methyl-2-oxobutanoic acid + H2O (R04441, EC 4.2.1.9). Catalysed by dihydroxy-acid dehydratase: ilvD (GKR41_00246).
5. 3-Methyl-2-oxobutanoic acid <=> L-Valine. L-Valine + 2-Oxoglutarate <=> 3-Methyl-2-oxobutanoic acid + L-Glutamate (R01214, EC 2.6.1.42). Catalysed by branched-chain amino acid aminotransferase: ilvE (GKR41_00665).
6. New starting compound: 2-Oxobutanoate <=> (S)-2-Aceto-2-hydroxybutanoate. Pyruvate + 2-Oxobutanoate <=> (S)-2-Aceto-2-hydroxybutanoate + CO2 (R08648, EC 2.2.1.6). Catalysed by acetolactate synthase I/II/III large subunit: ilvI; acetolactate synthase I/III small subunit: ilvH.
7. (S)-2-Aceto-2-hydroxybutanoate <=> (R)-3-Hydroxy-3-methyl-2-oxopentanoate (R05069, EC 1.1.1.86). Catalysed by ketol-acid reductoisomerase: ilvC.
8. (R)-3-Hydroxy-3-methyl-2-oxopentanoate <=> (R)-2,3-Dihydroxy-3-methylpentanoate. (R)-2,3-Dihydroxy-3-methylpentanoate + NADP+ <=> (R)-3-Hydroxy-3-methyl-2-oxopentanoate + NADPH + H+ (R05068, EC 1.1.1.86). Catalysed by ketol-acid reductoisomerase: ilvC.
9. (R)-2,3-Dihydroxy-3-methylpentanoate <=> (S)-3-Methyl-2-oxopentanoic acid. (R)-2,3-Dihydroxy-3-methylpentanoate <=> (S)-3-Methyl-2-oxopentanoic acid + H2O (R05070, EC 4.2.1.9). Catalysed by dihydroxy-acid dehydratase: ilvD.
10. (S)-3-Methyl-2-oxopentanoic acid <=> L-Isoleucine. L-Isoleucine + 2-Oxoglutarate <=> (S)-3-Methyl-2-oxopentanoic acid + L-Glutamate (R02199, EC 2.6.1.42). Catalysed by branched-chain amino acid aminotransferase: ilvE.

[Histidine biosynthesis, PRPP => histidine (module M00026, complete in this genome)]
1. 5-Phospho-alpha-D-ribose 1-diphosphate <=> 1-(5-Phospho-D-ribosyl)-ATP. 1-(5-Phospho-D-ribosyl)-ATP + Diphosphate <=> ATP + 5-Phospho-alpha-D-ribose 1-diphosphate (R01071, EC 2.4.2.17). Catalysed by ATP phosphoribosyltransferase: hisG (GKR41_00097); ATP phosphoribosyltransferase regulatory subunit: hisZ (GKR41_00477).
2. 1-(5-Phospho-D-ribosyl)-ATP <=> Phosphoribosyl-AMP. 1-(5-Phospho-D-ribosyl)-ATP + H2O <=> Phosphoribosyl-AMP + Diphosphate (R04035, EC 3.6.1.31). Catalysed by phosphoribosyl-ATP pyrophosphohydrolase: hisE (GKR41_00105).
3. Phosphoribosyl-AMP <=> 5-(5-Phospho-D-ribosylaminoformimino)-1-(5-phosphoribosyl)-imidazole-4-carboxamide. Phosphoribosyl-AMP + H2O <=> 5-(5-Phospho-D-ribosylaminoformimino)-1-(5-phosphoribosyl)-imidazole-4-carboxamide (R04037, EC 3.5.4.19). Catalysed by phosphoribosyl-AMP cyclohydrolase: hisI (GKR41_00104).
4. 5-(5-Phospho-D-ribosylaminoformimino)-1-(5-phosphoribosyl)-imidazole-4-carboxamide <=> N-(5'-Phospho-D-1'-ribulosylformimino)-5-amino-1-(5''-phospho-D-ribosyl)-4-imidazolecarboxamide (R04640, EC 5.3.1.16). Catalysed by phosphoribosylformimino-5-aminoimidazole carboxamide ribotide isomerase: hisA (GKR41_00102).
5. N-(5'-Phospho-D-1'-ribulosylformimino)-5-amino-1-(5''-phospho-D-ribosyl)-4-imidazolecarboxamide <=> D-erythro-1-(Imidazol-4-yl)glycerol 3-phosphate. N-(5'-Phospho-D-1'-ribulosylformimino)-5-amino-1-(5''-phospho-D-ribosyl)-4-imidazolecarboxamide + L-Glutamine <=> D-erythro-1-(Imidazol-4-yl)glycerol 3-phosphate + 1-(5'-Phosphoribosyl)-5-amino-4-imidazolecarboxamide + L-Glutamate (R04558, EC 4.3.2.10). Catalysed by imidazole glycerol-phosphate synthase subunit HisF: hisF (GKR41_00103); imidazole glycerol-phosphate synthase subunit HisH: hisH (GKR41_00101).
6. D-erythro-1-(Imidazol-4-yl)glycerol 3-phosphate <=> 3-(Imidazol-4-yl)-2-oxopropyl phosphate. D-erythro-1-(Imidazol-4-yl)glycerol 3-phosphate <=> 3-(Imidazol-4-yl)-2-oxopropyl phosphate + H2O (R03457, EC 4.2.1.19). Catalysed by imidazoleglycerol-phosphate dehydratase: hisB (GKR41_00100).
7. 3-(Imidazol-4-yl)-2-oxopropyl phosphate <=> L-Histidinol phosphate. L-Histidinol phosphate + 2-Oxoglutarate <=> 3-(Imidazol-4-yl)-2-oxopropyl phosphate + L-Glutamate (R03243, EC 2.6.1.9). Catalysed by histidinol-phosphate aminotransferase: hisC2 (GKR41_00099).
8. L-Histidinol phosphate <=> L-Histidinol. Reaction R03013. No gene is listed for this step.
9. L-Histidinol <=> L-Histidinal. L-Histidinol + NAD+ <=> L-Histidinal + NADH + H+ (R03012, EC 1.1.1.23). Catalysed by histidinol dehydrogenase: hisD (GKR41_00098).
10. L-Histidinal <=> L-Histidine. L-Histidinal + H2O + NAD+ <=> L-Histidine + NADH + H+ (R01163, EC 1.1.1.23). Catalysed by histidinol dehydrogenase: hisD.

[Threonine biosynthesis, aspartate => homoserine => threonine (module M00018, complete in this genome)]
1. L-Aspartate <=> 4-Phospho-L-aspartate. ATP + L-Aspartate <=> ADP + 4-Phospho-L-aspartate (R00480, EC 2.7.2.4). Catalysed by aspartate kinase: GKR41_00377.
2. 4-Phospho-L-aspartate <=> L-Aspartate 4-semialdehyde. L-Aspartate 4-semialdehyde + Orthophosphate + NADP+ <=> 4-Phospho-L-aspartate + NADPH + H+ (R02291, EC 1.2.1.11). Catalysed by aspartate-semialdehyde dehydrogenase: asd1 (GKR41_00324).
3. L-Aspartate 4-semialdehyde <=> L-Homoserine. L-Homoserine + NAD+ <=> L-Aspartate 4-semialdehyde + NADH + H+ (R01773, EC 1.1.1.3). Catalysed by homoserine dehydrogenase: hom (GKR41_00459). Alternatively: L-Homoserine + NADP+ <=> L-Aspartate 4-semialdehyde + NADPH + H+ (R01775, EC 1.1.1.3). Catalysed by homoserine dehydrogenase: hom.
4. L-Homoserine <=> O-Phospho-L-homoserine. ATP + L-Homoserine <=> ADP + O-Phospho-L-homoserine (R01771, EC 2.7.1.39). Catalysed by homoserine kinase type II: thrB (GKR41_00534).
5. O-Phospho-L-homoserine <=> L-Threonine. O-Phospho-L-homoserine + H2O <=> L-Threonine + Orthophosphate (R01466, EC 4.2.3.1). Catalysed by threonine synthase: thrC (GKR41_00458).

[Leucine biosynthesis, 2-oxoisovalerate => 2-oxoisocaproate (module M00432, complete in this genome)]
1. 3-Methyl-2-oxobutanoic acid + Acetyl-CoA <=> alpha-Isopropylmalate. alpha-Isopropylmalate + CoA <=> Acetyl-CoA + 3-Methyl-2-oxobutanoic acid + H2O (R01213, EC 2.3.3.13). Catalysed by 2-isopropylmalate synthase: leuA (GKR41_00289).
2. alpha-Isopropylmalate <=> (2R,3S)-3-Isopropylmalate. alpha-Isopropylmalate <=> 2-Isopropylmaleate + H2O (R03968, EC 4.2.1.33). Catalysed by 3-isopropylmalate/(R)-2-methylmalate dehydratase large subunit: leuC (GKR41_00321); 3-isopropylmalate/(R)-2-methylmalate dehydratase small subunit: leuD (GKR41_00322). Then: (2R,3S)-3-Isopropylmalate <=> 2-Isopropylmaleate + H2O (R04001, EC 4.2.1.33). Catalysed by 3-isopropylmalate/(R)-2-methylmalate dehydratase large subunit: leuC; 3-isopropylmalate/(R)-2-methylmalate dehydratase small subunit: leuD.
3. (2R,3S)-3-Isopropylmalate => 4-Methyl-2-oxopentanoate. (2R,3S)-3-Isopropylmalate + NAD+ <=> (2S)-2-Isopropyl-3-oxosuccinate + NADH + H+ (R04426, EC 1.1.1.85). Catalysed by 3-isopropylmalate dehydrogenase: leuB (GKR41_00323). Then: 4-Methyl-2-oxopentanoate + CO2 <=> (2S)-2-Isopropyl-3-oxosuccinate (R01652). Non-enzymatic.

[dTDP-L-Rha biosynthesis, Glc-1P => dTDP-L-Rha (module M00793, complete in this genome)]
1. D-Glucose 1-phosphate <=> dTDP-glucose. dTTP + D-Glucose 1-phosphate <=> Diphosphate + dTDP-glucose (R02328, EC 2.7.7.24). Catalysed by glucose-1-phosphate thymidylyltransferase: rfbA (GKR41_00638).
2. dTDP-glucose <=> dTDP-4-oxo-6-deoxy-D-glucose. dTDP-glucose <=> dTDP-4-oxo-6-deoxy-D-glucose + H2O (R06513, EC 4.2.1.46). Catalysed by dTDP-glucose 4,6-dehydratase: rffG (GKR41_00639).
3. dTDP-4-oxo-6-deoxy-D-glucose <=> dTDP-4-dehydro-beta-L-rhamnose (R06514, EC 5.1.3.13). Catalysed by dTDP-4-dehydrorhamnose 3,5-epimerase: rmlC (GKR41_00637).
4. dTDP-4-dehydro-beta-L-rhamnose <=> dTDP-L-rhamnose. dTDP-L-rhamnose + NADP+ <=> dTDP-4-dehydro-beta-L-rhamnose + NADPH + H+ (R02777, EC 1.1.1.133). Catalysed by dTDP-4-dehydrorhamnose reductase: rmlD (GKR41_00636).

[Riboflavin biosynthesis, plants and bacteria, GTP => riboflavin/FMN/FAD (module M00125, partly present)]
1. GTP <=> 2,5-Diamino-6-(5-phospho-D-ribosylamino)pyrimidin-4(3H)-one. GTP + 4 H2O <=> Formate + 2,5-Diamino-6-(5-phospho-D-ribosylamino)pyrimidin-4(3H)-one + 2 Orthophosphate (R00425, EC 3.5.4.25). Catalysed by 3,4-dihydroxy 2-butanone 4-phosphate synthase / GTP cyclohydrolase II: ribBA (GKR41_00629).
2. 2,5-Diamino-6-(5-phospho-D-ribosylamino)pyrimidin-4(3H)-one <=> 5-Amino-6-(5'-phosphoribosylamino)uracil. 2,5-Diamino-6-(5-phospho-D-ribosylamino)pyrimidin-4(3H)-one + H2O <=> 5-Amino-6-(5'-phosphoribosylamino)uracil + Ammonia (R03459, EC 3.5.4.26). Catalysed by diaminohydroxyphosphoribosylaminopyrimidine deaminase / 5-amino-6-(5-phosphoribosylamino)uracil reductase: ribD (GKR41_00627).
3. 5-Amino-6-(5'-phosphoribosylamino)uracil <=> 5-Amino-6-(5'-phospho-D-ribitylamino)uracil. 5-Amino-6-(5'-phospho-D-ribitylamino)uracil + NADP+ <=> 5-Amino-6-(5'-phosphoribosylamino)uracil + NADPH + H+ (R03458, EC 1.1.1.193). Catalysed by diaminohydroxyphosphoribosylaminopyrimidine deaminase / 5-amino-6-(5-phosphoribosylamino)uracil reductase: ribD.
4. 5-Amino-6-(5'-phospho-D-ribitylamino)uracil <=> 5-Amino-6-(1-D-ribitylamino)uracil. Reaction R07280. No gene is listed for this step.
5. New starting compound: D-Ribulose 5-phosphate <=> L-3,4-Dihydroxybutan-2-one 4-phosphate. D-Ribulose 5-phosphate <=> L-3,4-Dihydroxybutan-2-one 4-phosphate + Formate (R07281, EC 4.1.99.12). Catalysed by 3,4-dihydroxy 2-butanone 4-phosphate synthase / GTP cyclohydrolase II: ribBA.
6. 5-Amino-6-(1-D-ribitylamino)uracil + L-3,4-Dihydroxybutan-2-one 4-phosphate <=> 6,7-Dimethyl-8-(D-ribityl)lumazine. 5-Amino-6-(1-D-ribitylamino)uracil + L-3,4-Dihydroxybutan-2-one 4-phosphate <=> 6,7-Dimethyl-8-(D-ribityl)lumazine + 2 H2O + Orthophosphate (R04457, EC 2.5.1.78). Catalysed by 6,7-dimethyl-8-ribityllumazine synthase: ribH (GKR41_00630).
7. 6,7-Dimethyl-8-(D-ribityl)lumazine <=> Riboflavin. 2 6,7-Dimethyl-8-(D-ribityl)lumazine <=> Riboflavin + 5-Amino-6-(1-D-ribitylamino)uracil (R00066, EC 2.5.1.9). Catalysed by riboflavin synthase: ribE (GKR41_00628).
8. Riboflavin <=> FMN. ATP + Riboflavin <=> ADP + FMN (R00549, EC 2.7.1.26). Catalysed by riboflavin kinase / FMN adenylyltransferase: ribF (GKR41_00231).
9. FMN <=> FAD. ATP + FMN <=> Diphosphate + FAD (R00161, EC 2.7.7.2). Catalysed by riboflavin kinase / FMN adenylyltransferase: ribF.

[C5 isoprenoid biosynthesis, non-mevalonate pathway (module M00096, partly present)]
1. D-Glyceraldehyde 3-phosphate + Pyruvate <=> 1-Deoxy-D-xylulose 5-phosphate. Pyruvate + D-Glyceraldehyde 3-phosphate <=> 1-Deoxy-D-xylulose 5-phosphate + CO2 (R05636, EC 2.2.1.7). Catalysed by 1-deoxy-D-xylulose-5-phosphate synthase: dxs (GKR41_00529).
2. 1-Deoxy-D-xylulose 5-phosphate <=> 2-C-Methyl-D-erythritol 4-phosphate. 2-C-Methyl-D-erythritol 4-phosphate + NADP+ <=> 1-Deoxy-D-xylulose 5-phosphate + NADPH + H+ (R05688, EC 1.1.1.267). Catalysed by 1-deoxy-D-xylulose-5-phosphate reductoisomerase: dxr (GKR41_00426).
3. 2-C-Methyl-D-erythritol 4-phosphate <=> 4-(Cytidine 5'-diphospho)-2-C-methyl-D-erythritol. 2-C-Methyl-D-erythritol 4-phosphate + CTP <=> 4-(Cytidine 5'-diphospho)-2-C-methyl-D-erythritol + Diphosphate (R05633, EC 2.7.7.60). Catalysed by 2-C-methyl-D-erythritol 4-phosphate cytidylyltransferase: ispD (GKR41_00391).
4. 4-(Cytidine 5'-diphospho)-2-C-methyl-D-erythritol <=> 2-Phospho-4-(cytidine 5'-diphospho)-2-C-methyl-D-erythritol. 4-(Cytidine 5'-diphospho)-2-C-methyl-D-erythritol + ATP <=> 2-Phospho-4-(cytidine 5'-diphospho)-2-C-methyl-D-erythritol + ADP (R05634, EC 2.7.1.148). Catalysed by 4-diphosphocytidyl-2-C-methyl-D-erythritol kinase: ispE (GKR41_00707).
5. 2-Phospho-4-(cytidine 5'-diphospho)-2-C-methyl-D-erythritol <=> 2-C-Methyl-D-erythritol 2,4-cyclodiphosphate. 2-Phospho-4-(cytidine 5'-diphospho)-2-C-methyl-D-erythritol <=> 2-C-Methyl-D-erythritol 2,4-cyclodiphosphate + CMP (R05637, EC 4.6.1.12). Catalysed by 2-C-methyl-D-erythritol 2,4-cyclodiphosphate synthase: ispF (GKR41_00392).
6. 2-C-Methyl-D-erythritol 2,4-cyclodiphosphate <=> 1-Hydroxy-2-methyl-2-butenyl 4-diphosphate. 2-C-Methyl-D-erythritol 2,4-cyclodiphosphate + 2 Reduced ferredoxin <=> 1-Hydroxy-2-methyl-2-butenyl 4-diphosphate + H2O + 2 Oxidized ferredoxin (R08689, EC 1.17.7.1). Catalysed by (E)-4-hydroxy-3-methylbut-2-enyl-diphosphate synthase: ispG (GKR41_00485). Alternatively: 1-Hydroxy-2-methyl-2-butenyl 4-diphosphate + H2O + Oxidized flavodoxin <=> 2-C-Methyl-D-erythritol 2,4-cyclodiphosphate + Reduced flavodoxin (R10859, EC 1.17.7.3). Catalysed by (E)-4-hydroxy-3-methylbut-2-enyl-diphosphate synthase: ispG.
7. 1-Hydroxy-2-methyl-2-butenyl 4-diphosphate <=> Isopentenyl diphosphate. 1-Hydroxy-2-methyl-2-butenyl 4-diphosphate + 2 Reduced ferredoxin + 2 H+ <=> Isopentenyl diphosphate + 2 Oxidized ferredoxin + H2O (R05884, EC 1.17.7.4). Catalysed by 4-hydroxy-3-methylbut-2-en-1-yl diphosphate reductase: ispH (GKR41_00240).
8. Isopentenyl diphosphate <=> Dimethylallyl diphosphate. Reaction R01123. No gene is listed for this step.

[Lysine biosynthesis, DAP aminotransferase pathway, aspartate => lysine (module M00527, partly present)]
1. L-Aspartate <=> 4-Phospho-L-aspartate. Reaction R00480 (GKR41_00377), as in step 1 of module M00018.
2. 4-Phospho-L-aspartate <=> L-Aspartate 4-semialdehyde. Reaction R02291 (asd1), as in step 2 of module M00018.
3. L-Aspartate 4-semialdehyde <=> (2S,4S)-4-Hydroxy-2,3,4,5-tetrahydrodipicolinate. L-Aspartate 4-semialdehyde + Pyruvate <=> (2S,4S)-4-Hydroxy-2,3,4,5-tetrahydrodipicolinate + H2O (R10147, EC 4.3.3.7). Catalysed by 4-hydroxy-tetrahydrodipicolinate synthase: dapA (GKR41_00368).
4. (2S,4S)-4-Hydroxy-2,3,4,5-tetrahydrodipicolinate <=> 2,3,4,5-Tetrahydrodipicolinate. 2,3,4,5-Tetrahydrodipicolinate + NAD+ + H2O <=> (2S,4S)-4-Hydroxy-2,3,4,5-tetrahydrodipicolinate + NADH + H+ (R04198, EC 1.17.1.8). Catalysed by 4-hydroxy-tetrahydrodipicolinate reductase: dapB (GKR41_00178). Alternatively: 2,3,4,5-Tetrahydrodipicolinate + NADP+ + H2O <=> (2S,4S)-4-Hydroxy-2,3,4,5-tetrahydrodipicolinate + NADPH + H+ (R04199, EC 1.17.1.8). Catalysed by 4-hydroxy-tetrahydrodipicolinate reductase: dapB.
5. 2,3,4,5-Tetrahydrodipicolinate <=> LL-2,6-Diaminoheptanedioate. Reaction R07613. No gene is listed for this step.
6. LL-2,6-Diaminoheptanedioate <=> meso-2,6-Diaminoheptanedioate (R02735, EC 5.1.1.7). Catalysed by diaminopimelate epimerase: dapF (GKR41_00762).
7. meso-2,6-Diaminoheptanedioate <=> L-Lysine. meso-2,6-Diaminoheptanedioate <=> L-Lysine + CO2 (R00451, EC 4.1.1.20). Catalysed by diaminopimelate decarboxylase: lysA (GKR41_00086).

[Tryptophan biosynthesis, chorismate => tryptophan (module M00023, partly present)]
1. Chorismate <=> Anthranilate. Reaction R00985 or R00986. No gene is listed for this step.
2. Anthranilate <=> N-(5-Phospho-D-ribosyl)anthranilate. N-(5-Phospho-D-ribosyl)anthranilate + Diphosphate <=> Anthranilate + 5-Phospho-alpha-D-ribose 1-diphosphate (R01073, EC 2.4.2.18). Catalysed by anthranilate phosphoribosyltransferase: trpD (GKR41_00120).
3. N-(5-Phospho-D-ribosyl)anthranilate <=> 1-(2-Carboxyphenylamino)-1-deoxy-D-ribulose 5-phosphate (R03509, EC 5.3.1.24). Catalysed by phosphoribosylanthranilate isomerase: trpF (GKR41_00326).
4. 1-(2-Carboxyphenylamino)-1-deoxy-D-ribulose 5-phosphate <=> Indoleglycerol phosphate. 1-(2-Carboxyphenylamino)-1-deoxy-D-ribulose 5-phosphate <=> Indoleglycerol phosphate + CO2 + H2O (R03508, EC 4.1.1.48). Catalysed by indole-3-glycerol phosphate synthase: trpC (GKR41_00119).
5. Indoleglycerol phosphate <=> L-Tryptophan. L-Serine + Indoleglycerol phosphate <=> L-Tryptophan + D-Glyceraldehyde 3-phosphate + H2O (R02722, EC 4.2.1.20). Catalysed by tryptophan synthase alpha chain: trpA (GKR41_00329); tryptophan synthase beta chain: trpB (GKR41_00327).

[Glyoxylate cycle (module M00012, partly present)]
1. Acetyl-CoA + Oxaloacetate <=> Citrate. Citrate + CoA <=> Acetyl-CoA + H2O + Oxaloacetate (R00351, EC 2.3.3.1). Catalysed by citrate synthase: gltA (GKR41_00320).
2. Citrate <=> cis-Aconitate. Citrate <=> cis-Aconitate + H2O (R01325, EC 4.2.1.3). Catalysed by aconitate hydratase A / 2-methylisocitrate dehydratase: acnA (GKR41_00313).
3. cis-Aconitate <=> Isocitrate. Isocitrate <=> cis-Aconitate + H2O (R01900, EC 4.2.1.3). Catalysed by aconitate hydratase A / 2-methylisocitrate dehydratase: acnA.
4. Isocitrate <=> Glyoxylate. Reaction R00479. No gene is listed for this step.
5. Acetyl-CoA + Glyoxylate => (S)-Malate. Reaction R00472 or R00473 then R10612. No gene is listed for this step.
6. (S)-Malate <=> Oxaloacetate. (S)-Malate + NAD+ <=> Oxaloacetate + NADH + H+ (R00342, EC 1.1.1.37). Catalysed by malate dehydrogenase: mdh (GKR41_00314).

[Ornithine-ammonia cycle (module M00978, partly present)]
1. Ammonia <=> L-Glutamine. Reaction R00253. No gene is listed for this step.
2. L-Glutamine <=> Carbamoyl phosphate. 2 ATP + L-Glutamine + HCO3- + H2O <=> 2 ADP + Orthophosphate + L-Glutamate + Carbamoyl phosphate (R00575, EC 6.3.5.5). Catalysed by carbamoyl-phosphate synthase large subunit: carB (GKR41_00551); carbamoyl-phosphate synthase small subunit: carA (GKR41_00552).
3. Carbamoyl phosphate <=> L-Citrulline. Carbamoyl phosphate + L-Ornithine <=> Orthophosphate + L-Citrulline (R01398, EC 2.1.3.3). Catalysed by ornithine carbamoyltransferase: argF (GKR41_00217).
4. L-Citrulline <=> N-(L-Arginino)succinate. ATP + L-Citrulline + L-Aspartate <=> AMP + Diphosphate + N-(L-Arginino)succinate (R01954, EC 6.3.4.5). Catalysed by argininosuccinate synthase: argG (GKR41_p00025).
5. N-(L-Arginino)succinate <=> L-Arginine. N-(L-Arginino)succinate <=> Fumarate + L-Arginine (R01086, EC 4.3.2.1). Catalysed by argininosuccinate lyase: argH (GKR41_00256).
6. L-Arginine <=> CO2 + Ammonia. Reaction R13308. No gene is listed for this step.

[C10-C20 isoprenoid biosynthesis, bacteria (module M00364, partly present)]
1. Dimethylallyl diphosphate + Isopentenyl diphosphate <=> Geranyl diphosphate. Dimethylallyl diphosphate + Isopentenyl diphosphate <=> Diphosphate + Geranyl diphosphate (R01658, EC 2.5.1.1). Catalysed by farnesyl diphosphate synthase: ispA (GKR41_00530).
2. Geranyl diphosphate + Isopentenyl diphosphate <=> trans,trans-Farnesyl diphosphate. Geranyl diphosphate + Isopentenyl diphosphate <=> Diphosphate + trans,trans-Farnesyl diphosphate (R02003, EC 2.5.1.10). Catalysed by farnesyl diphosphate synthase: ispA.
3. trans,trans-Farnesyl diphosphate + Isopentenyl diphosphate <=> Geranylgeranyl diphosphate. Reaction R02061. No gene is listed for this step.

[Further reactions]
- L-Glutamate <=> L-Glutamyl-tRNA(Glu). tRNA(Glu) + L-Glutamate + ATP <=> L-Glutamyl-tRNA(Glu) + Diphosphate + AMP (R05578, EC 6.1.1.17). Catalysed by glutamyl-tRNA synthetase: gltX (GKR41_00501).
- 2-Phosphoglycolate <=> Glycolate. 2-Phosphoglycolate + H2O <=> Glycolate + Orthophosphate (R01334, EC 3.1.3.18). Catalysed by phosphoglycolate phosphatase: ppaX (GKR41_00582).
- Glycine <=> L-Serine. 5,10-Methylenetetrahydrofolate + Glycine + H2O <=> Tetrahydrofolate + L-Serine (R00945, EC 2.1.2.1). Catalysed by glycine hydroxymethyltransferase: glyA1 (GKR41_00336).
